Pathway: Glycolysis / Gluconeogenesis - Sporosarcina sp. Te-1
KEGG pathway spoo00010
Organism: Sporosarcina sp. Te-1 (Prokaryotes > Bacteria > Bacilli > Sporosarcina)
Projected from a reference pathway through KEGG orthologs, so not all of it need apply to this organism.
Class: Metabolism > Carbohydrate metabolism

Glycolysis is the process of converting glucose into pyruvate and generating small amounts of ATP (energy) and NADH (reducing power). It is a central pathway that produces important precursor metabolites: six-carbon compounds of glucose-6P and fructose-6P and three-carbon compounds of glycerone-P, glyceraldehyde-3P, glycerate-3P, phosphoenolpyruvate, and pyruvate. Acetyl-CoA, another important precursor metabolite, is produced by oxidative decarboxylation of pyruvate. When the enzyme genes of this pathway are examined in completely sequenced genomes, the reaction steps of three-carbon compounds from glycerone-P to pyruvate form a conserved core module, which is found in almost all organisms and which sometimes contains operon structures in bacterial genomes. Gluconeogenesis is a synthesis pathway of glucose from noncarbohydrate precursors. It is essentially a reversal of glycolysis with minor variations of alternative paths.

## Gluconeogenesis, oxaloacetate => fructose-6P (module M00003, complete in this genome)
Step 1: Oxaloacetate => Phosphoenolpyruvate. ATP + Oxaloacetate <=> ADP + Phosphoenolpyruvate + CO2 (R00341, EC 4.1.1.49). Catalysed by phosphoenolpyruvate carboxykinase (ATP): pckA (J3U78_07620).
Step 2: Phosphoenolpyruvate <=> 2-Phospho-D-glycerate. 2-Phospho-D-glycerate <=> Phosphoenolpyruvate + H2O (R00658, EC 4.2.1.11). Catalysed by enolase 1/2/3: eno (J3U78_08590).
Step 3: 2-Phospho-D-glycerate <=> 3-Phospho-D-glycerate (R01518, EC 5.4.2.11, 5.4.2.12). Catalysed by 2,3-bisphosphoglycerate-dependent phosphoglycerate mutase: J3U78_10985, J3U78_12920, J3U78_13840; 2,3-bisphosphoglycerate-independent phosphoglycerate mutase: J3U78_08595.
Step 4: 3-Phospho-D-glycerate <=> 3-Phospho-D-glyceroyl phosphate. ATP + 3-Phospho-D-glycerate <=> ADP + 3-Phospho-D-glyceroyl phosphate (R01512, EC 2.7.2.3). Catalysed by phosphoglycerate kinase: J3U78_08605.
Step 5: 3-Phospho-D-glyceroyl phosphate <=> D-Glyceraldehyde 3-phosphate. D-Glyceraldehyde 3-phosphate + Orthophosphate + NAD+ <=> 3-Phospho-D-glyceroyl phosphate + NADH + H+ (R01061, EC 1.2.1.12, 1.2.1.59). Catalysed by glyceraldehyde 3-phosphate dehydrogenase (phosphorylating): gap (J3U78_08610); glyceraldehyde-3-phosphate dehydrogenase (NAD(P)+) (phosphorylating): J3U78_00855. Alternatively: D-Glyceraldehyde 3-phosphate + Orthophosphate + NADP+ <=> 3-Phospho-D-glyceroyl phosphate + NADPH + H+ (R01063, EC 1.2.1.59). Catalysed by glyceraldehyde-3-phosphate dehydrogenase (NAD(P)+) (phosphorylating): J3U78_00855.
Step 6: D-Glyceraldehyde 3-phosphate <=> Glycerone phosphate (R01015, EC 5.3.1.1). Catalysed by triosephosphate isomerase (TIM): J3U78_08600.
Step 7: Glycerone phosphate + D-Glyceraldehyde 3-phosphate <=> D-Fructose 1,6-bisphosphate. D-Fructose 1,6-bisphosphate <=> Glycerone phosphate + D-Glyceraldehyde 3-phosphate (R01068, EC 4.1.2.13). Catalysed by fructose-bisphosphate aldolase, class II: J3U78_18605.
Step 8: D-Fructose 1,6-bisphosphate => D-Fructose 6-phosphate. D-Fructose 1,6-bisphosphate + H2O <=> D-Fructose 6-phosphate + Orthophosphate (R00762, EC 3.1.3.11). Catalysed by fructose-1,6-bisphosphatase II: glpX (J3U78_18620).

## Pyruvate oxidation, pyruvate => acetyl-CoA (module M00307, complete in this genome)
Step 1: Pyruvate + Thiamin diphosphate => 2-(alpha-Hydroxyethyl)thiamine diphosphate. Pyruvate + Thiamin diphosphate <=> 2-(alpha-Hydroxyethyl)thiamine diphosphate + CO2 (R00014, EC 1.2.4.1). Catalysed by pyruvate dehydrogenase E1 component subunit alpha: pdhA (J3U78_06515); pyruvate dehydrogenase E1 component subunit beta: J3U78_06510.
Step 2: 2-(alpha-Hydroxyethyl)thiamine diphosphate + Enzyme N6-(lipoyl)lysine <=> [Dihydrolipoyllysine-residue acetyltransferase] S-acetyldihydrolipoyllysine + Thiamin diphosphate (R03270, EC 1.2.4.1). Catalysed by pyruvate dehydrogenase E1 component subunit alpha: pdhA; pyruvate dehydrogenase E1 component subunit beta: J3U78_06510.
Step 3: [Dihydrolipoyllysine-residue acetyltransferase] S-acetyldihydrolipoyllysine <=> Acetyl-CoA + Enzyme N6-(dihydrolipoyl)lysine. Acetyl-CoA + Enzyme N6-(dihydrolipoyl)lysine <=> CoA + [Dihydrolipoyllysine-residue acetyltransferase] S-acetyldihydrolipoyllysine (R02569, EC 2.3.1.12). Catalysed by pyruvate dehydrogenase E2 component (dihydrolipoyllysine-residue acetyltransferase): J3U78_06505.
Alternative to steps 1-3: Pyruvate => Acetyl-CoA. Pyruvate + CoA + NAD+ <=> Acetyl-CoA + CO2 + NADH + H+ (R00209, EC 1.2.1.104). Catalysed by pyruvate dehydrogenase E1 component subunit alpha: pdhA; pyruvate dehydrogenase E1 component subunit beta: J3U78_06510; dihydrolipoyl dehydrogenase: lpdA (J3U78_02485), lpdA (J3U78_06500); pyruvate dehydrogenase E2 component (dihydrolipoyllysine-residue acetyltransferase): J3U78_06505.
Step 4: Enzyme N6-(dihydrolipoyl)lysine <=> Enzyme N6-(lipoyl)lysine. Enzyme N6-(dihydrolipoyl)lysine + NAD+ <=> Enzyme N6-(lipoyl)lysine + NADH + H+ (R07618, EC 1.8.1.4). Catalysed by dihydrolipoyl dehydrogenase: lpdA.

## Glycolysis (Embden-Meyerhof pathway), glucose => pyruvate (module M00001, partly present)
Step 1: alpha-D-Glucose => alpha-D-Glucose 6-phosphate. Reaction R01786 or R02189 or R09085. No gene is listed for this step.
Step 2: alpha-D-Glucose 6-phosphate <=> D-Fructose 6-phosphate. Reaction R13199. No gene is listed for this step.
Step 3: D-Fructose 6-phosphate => D-Fructose 1,6-bisphosphate. ATP + D-Fructose 6-phosphate <=> ADP + D-Fructose 1,6-bisphosphate (R00756, EC 2.7.1.11). Catalysed by 6-phosphofructokinase 1: pfkA (J3U78_00780).
Step 4: D-Fructose 1,6-bisphosphate <=> Glycerone phosphate + D-Glyceraldehyde 3-phosphate. Reaction R01068 (J3U78_18605), as in step 7 of module M00003.
Step 5: Glycerone phosphate <=> D-Glyceraldehyde 3-phosphate. Reaction R01015 (J3U78_08600), as in step 6 of module M00003.
Step 6: D-Glyceraldehyde 3-phosphate <=> 3-Phospho-D-glyceroyl phosphate. Reaction R01061 (gap, J3U78_00855), as in step 5 of module M00003. Alternatively: Reaction R01063 (J3U78_00855), as in step 5 of module M00003.
Step 7: 3-Phospho-D-glyceroyl phosphate <=> 3-Phospho-D-glycerate. Reaction R01512 (J3U78_08605), as in step 4 of module M00003.
Step 8: 3-Phospho-D-glycerate <=> 2-Phospho-D-glycerate. Reaction R01518 (J3U78_10985, J3U78_12920, J3U78_13840, J3U78_08595), as in step 3 of module M00003.
Step 9: 2-Phospho-D-glycerate <=> Phosphoenolpyruvate. Reaction R00658 (eno), as in step 2 of module M00003.
Step 10: Phosphoenolpyruvate => Pyruvate. ATP + Pyruvate <=> ADP + Phosphoenolpyruvate (R00200, EC 2.7.1.40). Catalysed by pyruvate kinase: pyk (J3U78_00785).

## Further reactions
Acetate => Acetyl-CoA. ATP + Acetate + CoA <=> AMP + Diphosphate + Acetyl-CoA (R00235, EC 6.2.1.1). Catalysed by acetyl-CoA synthetase: acsA (J3U78_00540), J3U78_00680.
Acetaldehyde <=> Acetate. Acetaldehyde + NADP+ + H2O <=> Acetate + NADPH + H+ (R00711, EC 1.2.1.-). Catalysed by aldehyde dehydrogenase: J3U78_13755.
Ethanol <=> Acetaldehyde. Ethanol + NAD+ <=> Acetaldehyde + NADH + H+ (R00754, EC 1.1.1.1). Catalysed by S-(hydroxymethyl)glutathione dehydrogenase / alcohol dehydrogenase: J3U78_12625.

## Modules complete in this genome
Glycolysis, core module involving three-carbon compounds (M00002)
Gluconeogenesis, oxaloacetate => fructose-6P (M00003)
Pyruvate oxidation, pyruvate => acetyl-CoA (M00307)
